One subsystem of Model Exported from COBRA Toolbox (emilpaulitz/PCM), a genome-scale metabolic model of Arabidopsis thaliana: 8 reactions and 10 genes.

1. Isocitrate:NADP+ oxidoreductase (decarboxylating), EC 1.1.1.42
   NADP+ + Isocitrate <-> NADPH + CO2, carbon dioxide + alpha-Ketoglutarate, 2-Oxoglutarate  (chloroplast)
   Genes: KIW84_011413 or lcl_JAMSHJ010000001.1_prot_KAI5442333.1_2009

2. glutathione:NADP+ oxidoreductase, EC 1.8.1.7
   NADPH + H+, proton + Glutathione disulfide -> NADP+ + 2 Glutathione  (chloroplast)
   Genes: KIW84_061597

3. glutathione:hydrogen-peroxide oxidoreductase, EC 1.11.1.9
   Hydrogen peroxide + 2 Glutathione -> 2 H2O, water + Glutathione disulfide  (chloroplast)
   Genes: GPX7
   Note: Imported from aragem model, gpr from Uniprot

4. L-cysteinylglycine dipeptidase, EC 3.4.11.1, 3.4.11.2, 3.4.11.23, 3.4.13.-
   H2O, water + Cys-Gly -> Glycine + Cysteine  (chloroplast)
   Genes: AT4G30910 or LAP2
   Note: Imported from aragem model, gpr from Uniprot

5. gamma-L-glutamyl-L-cysteine:glycine ligase (ADP-forming), EC 6.3.2.3
   Adenosine 5-triphosphate + Glycine + gamma-L-Glutamyl-L-cysteine -> Adenosine 5-diphosphate + Orthophosphate + Glutathione + 2 H+, proton  (chloroplast)
   Genes: GSH2
   Note: Imported from aragem model, gpr from Uniprot

6. glutathione:dehydroascorbate oxidoreductase, EC 1.8.5.1
   2 Glutathione + Dehydroascorbate -> Ascorbate + Glutathione disulfide  (chloroplast)
   Genes: DHAR3
   Note: Imported from aragem model, gpr from Uniprot

7. glutathione gamma-glutamylaminopeptidase, EC 3.4.19.13
   H2O, water + Glutathione -> Glutamate + Cys-Gly  (chloroplast)
   Genes: unknown gene
   Note: Evidence and GPR from Uniprot or BRENDA

8. L-glutamate:L-cysteine gamma-ligase (ADP-forming), EC 6.3.2.2
   Adenosine 5-triphosphate + Glutamate + Cysteine -> Adenosine 5-diphosphate + Orthophosphate + gamma-L-Glutamyl-L-cysteine  (chloroplast)
   Genes: KIW84_070891 or lcl_JAMSHJ010000007.1_prot_KAI5383697.1_1293

Genes: KIW84_061597, KIW84_011413, lcl_JAMSHJ010000001.1_prot_KAI5442333.1_2009, KIW84_070891, lcl_JAMSHJ010000007.1_prot_KAI5383697.1_1293, GPX7, GSH2, AT4G30910, LAP2, DHAR3

Subsystem: Glutathione metabolism